One subsystem of AGORA2 Escherichia coli DEC7B, a genome-scale metabolic model of Escherichia coli DEC7B, version 2.01: 30 reactions and 49 genes.

- 2-Dehydro-3-deoxy-L-pentonate <-> glycolaldehyde + Pyruvate in the cytosol. 2-dehydro-3-deoxy-D-pentonate aldolase, encoded by WP_001198722.1.
- 2-Dehydro-3-deoxy-D-fuconate <-> (R)-lactaldehyde + Pyruvate in the cytosol. 2-Dehydro-3-deoxy-D-fuconate glycolaldehyde, encoded by WP_001198722.1.
- H+ + (R)-lactaldehyde + NADPH <-> (R)-propane-1,2-diol + NADP+ in the cytosol. Lacaldehyde reductase (R-propane-1,2-diol forming), NADPH (EC 1.1.1.21), encoded by ECDEC7B_RS13575.
- D-ribulose 5-phosphate(2-) <-> D-Arabinose 5-phosphate in the cytosol. arabinose-5-phosphate isomerase (EC 5.3.1.13), encoded by ECDEC7B_RS07965 or ECDEC7B_RS09730.
- D-Arabinose + ATP <-> ADP + D-Arabinose 5-phosphate + H+ in the cytosol. ATP:D-arabinose 5-phosphotransferase, encoded by ECDEC7B_RS05515.
- D-Altronate -> 2-Dehydro-3-deoxy-D-gluconate + H2O in the cytosol. altronate hydrolase (EC 4.2.1.7), encoded by ECDEC7B_RS08475 or WP_001199352.1.
- 2-Dehydro-3-deoxy-D-gluconate + ATP -> 2-Dehydro-3-deoxy-D-gluconate 6-phosphate + ADP + H+ in the cytosol. 2-dehydro-3-deoxygluconokinase (EC 2.7.1.178, 2.7.1.45), encoded by ECDEC7B_RS06345.
- 2-Dehydro-3-deoxy-D-gluconate + NAD+ <-> 2,5-Diketo-3-deoxy-D-gluconate + H+ + NADH in the cytosol. 2-deoxy-D-gluconate 3-dehydrogenase, encoded by ECDEC7B_RS09735 or WP_000603518.1.
- L-arabinose <-> L-Ribulose in the cytosol. L-arabinose isomerase (EC 5.3.1.4), encoded by (WP_000151748.1 or ECDEC7B_RS23330) or (ECDEC7B_RS13425 or WP_001170664.1 or ECDEC7B_RS13355 or ECDEC7B_RS15615).
- ATP + D-glucuronate <-> 1-Phospho-alpha-D-glucuronate + ADP in the cytosol. ATP:D-glucuronate 1-phosphotransferase, encoded by ECDEC7B_RS09955.
- 2-Deoxy-D-gluconate + NAD+ <-> 3-Dehydro-2-deoxy-D-gluconate + H+ + NADH in the cytosol. 2-deoxy-D-gluconate 3-dehydrogenase, encoded by ECDEC7B_RS09735 or WP_000603518.1.
- D-ribose <-> D-ribulose in the cytosol. D ribose aldose ketose isomerase, encoded by ECDEC7B_RS17265.
- L-Galactono-1,4-lactone + O2 <-> L-ascorbate + Hydrogen peroxide + H+ in the cytosol. L-Galactono-1,4-lactone:oxygen 3-oxidoreductase, encoded by WP_000853970.1.
- gamma-D-Galactonolactone + H2O <-> D-Galactonate + H+ in the cytosol. D-Galactono-1,4-lactone hydroxyacylhydrolase, encoded by WP_000152927.1.
- ATP + D-Galacturonate <-> ADP + D-Galacturonate 1-phosphate in the cytosol. ATP:D-galacturonate 1-phosphotransferase, encoded by WP_001295424.1.
- D-glucuronate <-> D-Fructuronate in the cytosol. glucuronate isomerase (D-glucuronate) (EC 5.3.1.12), encoded by WP_000187442.1 or ECDEC7B_RS08470.
- D-Mannonate + NAD+ <-> D-Fructuronate + H+ + NADH in the cytosol. Mannonate oxidoreductase (EC 1.1.1.57), encoded by (ECDEC7B_RS16065 or WP_000527748.1 or WP_000848224.1 or ECDEC7B_RS02445) or WP_000208194.1.
- D-Galacturonate <-> D-Tagaturonate in the cytosol. glucuronate isomerase (D-galacturonate) (EC 5.3.1.12), encoded by WP_000187442.1 or ECDEC7B_RS08470.
- D-Altronate + NAD+ <-> H+ + NADH + D-Tagaturonate in the cytosol. tagaturonate reductase (EC 1.1.1.58), encoded by ECDEC7B_RS16175 or WP_000854633.1.
- 3-keto-L-gulonate-6-phosphate + H+ -> CO2 + L-Xylulose 5-phosphate in the cytosol. 3-keto-L-gulonate 6-phosphate decarboxylase (EC 4.1.1.85), encoded by ECDEC7B_RS02930.
- L-Ribulose 5-phosphate <-> L-Xylulose 5-phosphate in the cytosol. L-ribulose-5-phosphate 3-epimerase (EC 5.1.3.22, 5.-.-.-), encoded by 868166.3.2167_38.peg or 868166.3.3580_38.peg.
- D-Mannonate -> 2-Dehydro-3-deoxy-D-gluconate + H2O in the cytosol. D-mannonate hydrolyase (EC 4.2.1.8), encoded by ECDEC7B_RS02450 or WP_000438582.1.
- ATP + D-ribulose 5-phosphate(2-) <-> ADP + H+ + D-Ribulose 1,5-bisphosphate in the cytosol. ATP:D-ribulose-5-phosphate 1-phosphotransferase (EC 2.7.1.19), encoded by WP_001274680.1 or ECDEC7B_RS02065.
- L-Ribulose 5-phosphate <-> D-xylulose 5-phosphate(2-) in the cytosol. L-ribulose-phosphate 4-epimerase (EC 5.1.3.4), encoded by ECDEC7B_RS23335 or WP_000893119.1 or WP_000888655.1.
- ATP + L-xylulose <-> ADP + H+ + L-Xylulose 1-phosphate in the cytosol. Rhamnulokinase (EC 2.7.1.5), encoded by WP_000144076.1 or ECDEC7B_RS04435.
- UDPglucose <-> H2O + UDP-4-dehydro-6-deoxy-D-glucose in the cytosol. UDP-glucose 4,6-hydro-lyase (UDP-4-dehydro-6-deoxy-D-glucose-forming), encoded by ECDEC7B_RS02450 or WP_000438582.1.
- H2O + 2 NAD+ + UDPglucose <-> 3 H+ + 2 NADH + UDP-D-glucuronate in the cytosol. UDPglucoseNAD+ oxidoreductase (EC 1.1.1.22), encoded by WP_000704874.1 or ECDEC7B_RS13440.
- aldehydo-D-xylose <-> D-xylulose in the cytosol. xylose isomerase (EC 5.3.1.5), encoded by (WP_001149591.1 or ECDEC7B_RS06135) or (ECDEC7B_RS03785 or WP_000789986.1).
- 3-dehydro-L-gulonate + NADP+ <-> (4R,5S)-4,5,6-trihydroxy-2,3-dioxohexanoate + H+ + NADPH in the cytosol. 3-Dehydro-L-gulonate:NAD+ 2-oxidoreductase (EC 1.1.1.130), encoded by ECDEC7B_RS06090 or ECDEC7B_RS06090.
- (4R,5S)-4,5,6-trihydroxy-2,3-dioxohexanoate + H+ + NADH -> 3-dehydro-L-gulonate + NAD+ in the cytosol. 2,3 dioxo-L-gulonate reductase (EC 1.1.1.-), encoded by ECDEC7B_RS06090 or ECDEC7B_RS06090.

Subsystem: Pentose and glucuronate interconversions